One subsystem of 813.94 (emmamglass/Bacterial_Pathogens_GENRE_Database), a genome-scale metabolic model of Chlamydia trachomatis: 3 reactions and 3 genes.
The model file names no subsystems; reactions are grouped by the subsystem or pathway that their identifiers have in BiGG, VMH, KEGG or MetaCyc, so a group may be only a fragment of its pathway.
The model names genes by KEGG entries, such as ctr:CT_492. These are probably homologs, not this organism's own genes.

1. Dephospho-Coa Kinase, EC 2.7.1.24
   Dephospho-CoA + ATP -> ADP + CoA + H+  (cytosol)
   Genes: ctr:CT_492

2. Dephospho-CoA nucleotidohydrolase, EC 3.6.1.9
   H2O + Dephospho-CoA <-> Phosphopantetheine + AMP + 2 H+  (cytosol)
   Genes: pca:Pcar_1432

3. CoA:apo-[acyl-carrier-protein] pantetheinephosphotransferase, EC 2.7.8.-, 2.7.8.7
   apo-ACP + CoA <-> Adenosine 3-5-bisphosphate + ACP  (cytosol)
   Genes: ctr:CT_100

Genes: ctr:CT_492, pca:Pcar_1432, ctr:CT_100

Subsystem: Pantothenate and CoA biosynthesis